# Degradation of flavonoids - Xanthomonas citri subsp. citri UI6
KEGG pathway xcj00946
Organism: Xanthomonas citri subsp. citri UI6 (Prokaryotes > Bacteria > other Gammaproteobacteria > Xanthomonas)
Genes are placed on KEGG's reference pathway by orthology. The organism may not use every step.
Class: Metabolism > Biosynthesis of other secondary metabolites

Flavonoids are polyphenolic compounds with the C6-C3-C6 skeleton structure. Natural flavonoids, including their O-glycoside and C-glycoside forms, are synthesized as plant secondary metabolites and thus ubiquitously found in foods of plant origin. Because of the potential health benefits of dietary flavonoids, there has been much interest in characterizing the involvement of gut microbiome and identifying key metabolites and their interactions. For example, equol metabolized from soy products is known to have estrogenic activity.

## Reactions
Daidzin => Daidzein. Daidzin + H2O <=> Daidzein + beta-D-Glucose (R13051, EC 3.2.1.21). Catalysed by beta-glucosidase: J158_01591, J158_01937, J158_03241, J158_04024, J158_04367.
Genistin => Genistein. Genistin + H2O <=> Genistein + beta-D-Glucose (R13052, EC 3.2.1.21). Catalysed by beta-glucosidase: J158_01591, J158_01937, J158_03241, J158_04024, J158_04367.
Isoquercitrin => Quercetin. Isoquercitrin + H2O <=> Quercetin + beta-D-Glucose (R13065, EC 3.2.1.21). Catalysed by beta-glucosidase: J158_01591, J158_01937, J158_03241, J158_04024, J158_04367.
Naringenin 7-O-beta-D-glucoside => Naringenin. Naringenin 7-O-beta-D-glucoside + H2O <=> Naringenin + beta-D-Glucose (R13081, EC 3.2.1.21). Catalysed by beta-glucosidase: J158_01591, J158_01937, J158_03241, J158_04024, J158_04367.
